Squalene and cholesterol synthesis in Streptococcus agalactiae FSL F2 338
Subsystem of AGORA2 Streptococcus agalactiae FSL F2 338, a genome-scale metabolic model of Streptococcus agalactiae FSL F2 338, version 2.01. It holds 7 reactions and 14 genes.

- Farnesyl diphosphate ⇌ alpha-Farnesene + Diphosphate in the cytosol. (2E,6E)-farnesyl-diphosphate diphosphate-lyase(alpha-farnesene-forming), encoded by WP_001269901.1 or SAG0045_RS0105260.
- 2 H+ + Hydroxymethylglutaryl-CoA + 2 NADH → CoA + (R)-mevalonate + 2 NAD+ in the cytosol. Hydroxymethylglutaryl CoA reductase (ir) (EC 1.1.1.88), encoded by SAG0045_RS0108720.
- ATP + (R)-mevalonate → (R)-5-phosphonatomevalonate(3-) + ADP + H+ in the cytosol. Mevalonate Kinase (ATP) Cytosol, encoded by (WP_000659719.1 or SAG0045_RS0108675) or (WP_000164268.1 or SAG0045_RS0108250).
- (R)-5-phosphonatomevalonate(3-) + ATP → (R)-5-Diphosphomevalonate + ADP in the cytosol. Phosphomevalonate Kinase, Cytosol, encoded by SAG0045_RS0108685 or WP_000241520.1.
- (R)-5-Diphosphomevalonate + ATP → ADP + CO2 + Isopentenyl diphosphate + phosphate in the cytosol. Diphosphomevalonate Decarboxylase, Cytosol, encoded by WP_000348826.1 or SAG0045_RS0108680.
- Isopentenyl diphosphate ⇌ Dimethylallyl diphosphate in the cytosol. Isopentenyl-Diphosphate D-Isomerase (EC 5.3.3.2), encoded by SAG0045_RS0108690.
- CoA + H+ + Hydroxymethylglutaryl-CoA ⇌ Acetoacetyl-CoA + Acetyl-CoA + H2O in the cytosol. Hydroxymethylglutaryl CoA synthase (EC 2.3.3.10), encoded by SAG0045_RS0108725 or WP_001244949.1.

Genes: WP_000348826.1, SAG0045_RS0108680, WP_001269901.1, SAG0045_RS0105260, SAG0045_RS0108720, SAG0045_RS0108725, WP_001244949.1, SAG0045_RS0108690, WP_000659719.1, SAG0045_RS0108675, WP_000164268.1, SAG0045_RS0108250, SAG0045_RS0108685, WP_000241520.1